# De Novo Triacylglycerol Biosynthesis TG(18:1(11Z)/18:3(6Z,9Z,12Z)/18:2(9Z,12Z)) (SMP0154871, PW156540)

Organism: Bos taurus
Category: Metabolite Pathway / Metabolic
Propagated by homology from SMP0021945

## Reactions among these elements
1. Dihydroxyacetone phosphate + NADH => Glycerol 3-phosphate + NAD; enzyme: Glycerol-3-phosphate dehydrogenase [NAD(+)], cytoplasmic (GPD1)
2. cis-Vaccenoyl-CoA + Glycerol 3-phosphate => Coenzyme A + LysoPA(18:1(11Z)/0:0); enzyme: Glycerol-3-phosphate acyltransferase (GNPAT), glycerol-3-phosphate acyltransferase
3. LysoPA(18:1(11Z)/0:0) + γ-Linolenoyl-CoA => Coenzyme A + PA(18:1(11Z)/18:3(6Z,9Z,12Z)); enzyme: 1-Acyl-sn-glycerol-3-phosphate acyltransferase (AGPAT1)
4. PA(18:1(11Z)/18:3(6Z,9Z,12Z)) + Water => DG(18:1(11Z)/18:3(6Z,9Z,12Z)/0:0) + Phosphate; enzyme: Phosphatidate phosphatase
5. DG(18:1(11Z)/18:3(6Z,9Z,12Z)/0:0) + Linoleoyl-CoA => TG(18:1(11Z)/18:3(6Z,9Z,12Z)/18:2(9Z,12Z)) + Coenzyme A; enzyme: Diacylglycerol O-acyltransferase

## Proteins
Glycerol-3-phosphate dehydrogenase [NAD(+)], cytoplasmic (GPD1, Q5EA88); Glycerol-3-phosphate dehydrogenase [NAD(+)], cytoplasmic (GPD1, Q2HJE6); Glycerol-3-phosphate acyltransferase; 1-acyl-sn-glycerol-3-phosphate acyltransferase

## Genes in the diagram
GPAM, AGPAT1, LPIN1, DGAT1

## Metabolites
cis-Vaccenoyl-CoA; Coenzyme A; DG(18:1(11Z)/18:3(6Z,9Z,12Z)/0:0); Dihydroxyacetone phosphate; Glycerol 3-phosphate; Hydrogen Ion; Linoleoyl-CoA; LysoPA(18:1(11Z)/0:0); NAD; NADH; PA(18:1(11Z)/18:3(6Z,9Z,12Z)); Phosphate; TG(18:1(11Z)/18:3(6Z,9Z,12Z)/18:2(9Z,12Z)); Water; γ-Linolenoyl-CoA

## Description
A triglyceride (TG, triacylglycerol, TAG, or triacylglyceride) is an ester derived from glycerol and three fatty acids. Triglycerides are the main constituents of body fat in humans and other animals, as well as vegetable fat. They are also present in the blood to enable the bidirectional transference of adipose fat and blood glucose from the liver, and are a major component of human skin oils. (Wikipedia) De novo biosynthesis of triglycerides is also known as the phosphatidic acid pathway, and it is mainly associated with the liver and adipose tissue. All membrane-localized enzymes are coloured dark green in the image. First, dihydroxyacetone phosphate (or glycerone phosphate) from glycolysis is used by the cytosolic enzyme glycerol-3-phosphate dehydrogenase [NAD(+)] to synthesize sn-glycerol 3-phosphate. Second, the mitochondrial outer membrane enzyme glycerol-3-phosphate acyltransferase esterifies an acyl-group to the sn-1 position of sn-glycerol 3-phosphate to form 1-acyl-sn-glycerol 3-phosphate (lysophosphatidic acid or LPA). The next three steps are localized to the endoplasmic reticulum membrane. The enzyme 1-acyl-sn-glycerol-3-phosphate acyltransferase converts LPA into phosphatidic acid (1,2-diacyl-sn-glycerol 3-phosphate) by esterifying an acyl-group to the sn-2 position of the glycerol backbone. Next, magnesium-dependent phosphatidate phosphatase catalyzes the conversion of phosphatidic acid into diacylglycerol. Last, the enzyme diacylglycerol O-acyltransferase synthesizes triacylglycerol from diacylglycerol and a fatty acyl-CoA.

## References
PMID 16305752, PMID 16276094, PMID 11860120, PMID 19393038, PMID 11827942, PMID 12077321